# Biosynthesis of type II polyketide backbone - Streptomyces sp. JH002
KEGG pathway strj01056
Organism: Streptomyces sp. JH002 (Prokaryotes > Bacteria > Actinomycetota > Streptomyces)
The steps and any description are KEGG's general ones. This genome's genes are matched to them by orthology.
Class: Metabolism > Metabolism of terpenoids and polyketides

Reactions
Malonyl-CoA => 3,5,7,9,11,13,15-Heptaoxo-hexadecanoyl-[acp]. 8 Malonyl-CoA + Acyl-carrier protein <=> 3,5,7,9,11,13,15-Heptaoxo-hexadecanoyl-[acp] + 8 CO2 + 8 CoA (R09258, EC 2.3.1.-). Catalysed by minimal PKS ketosynthase (KS/KS alpha): H7827_10135; minimal PKS acyl carrier protein: H7827_10100, H7827_10150.
3,5,7,9,11,13,15-Heptaoxo-hexadecanoyl-[acp] <=> 7,9,12-Octaketide intermediate 1 (R09259). Catalysed by minimal PKS ketosynthase (KS/KS alpha): H7827_10135; minimal PKS acyl carrier protein: H7827_10100, H7827_10150.
7,9,12-Octaketide intermediate 1 => 7,9,12-Octaketide intermediate 2. 7,9,12-Octaketide intermediate 1 + NADPH + H+ <=> 7,9,12-Octaketide intermediate 2 + NADP+ (R09262, EC 1.1.1.-). Catalysed by ketoreductase: H7827_10095.
Malonamoyl-[acyl-carrier protein] + Malonyl-CoA => 18-Carbamoyl-3,5,7,9,11,13,15,17-octaoxooctadecanoyl-[acp]. Malonamoyl-[acyl-carrier protein] + 8 Malonyl-CoA <=> 18-Carbamoyl-3,5,7,9,11,13,15,17-octaoxooctadecanoyl-[acp] + 8 CO2 + 8 CoA (R11516, EC 2.3.1.260). Catalysed by minimal PKS ketosynthase (KS/KS alpha): H7827_10135; minimal PKS acyl carrier protein: H7827_10100, H7827_10150.
18-Carbamoyl-3,5,7,9,11,13,15,17-octaoxooctadecanoyl-[acp] => C-9 Reduced nonaketamide. 18-Carbamoyl-3,5,7,9,11,13,15,17-octaoxooctadecanoyl-[acp] + NADPH + H+ <=> C-9 Reduced nonaketamide + NADP+ (R06642, EC 1.1.1.-). Catalysed by ketoreductase: H7827_10095.
Malonyl-CoA => 3,5,7,9,11,13,15,17,19-Nonaoxo-eicosanoyl-[acp]. 10 Malonyl-CoA + Acyl-carrier protein <=> 3,5,7,9,11,13,15,17,19-Nonaoxo-eicosanoyl-[acp] + 10 CO2 + 10 CoA (R06643, EC 2.3.1.235, 2.3.1.-). Catalysed by minimal PKS ketosynthase (KS/KS alpha): H7827_10135; minimal PKS acyl carrier protein: H7827_10100, H7827_10150.
7,9,12-Decaketide intermediate 1 => 7,9,12-Decaketide intermediate 2. 7,9,12-Decaketide intermediate 1 + NADPH + H+ <=> 7,9,12-Decaketide intermediate 2 + NADP+ (R09263, EC 1.1.1.-). Catalysed by ketoreductase: H7827_10095.
3,5,7,9,11,13,15,17,19-Nonaoxo-eicosanoyl-[acp] => 7,12-Decaketide intermediate 1. 3,5,7,9,11,13,15,17,19-Nonaoxo-eicosanoyl-[acp] <=> 7,12-Decaketide intermediate 1 + H2O (R09268, EC 4.2.1.-). Catalysed by C7-C12 aromatase (ARO/CYC): H7827_09920.
Acetyl-CoA + Malonyl-CoA => 3,5,7,9,11,13,15-Heptaoxo-hexadecanoyl-[acp]. Acetyl-CoA + 7 Malonyl-CoA + Acyl-carrier protein <=> 3,5,7,9,11,13,15-Heptaoxo-hexadecanoyl-[acp] + 7 CO2 + 7 CoA (R06635, EC 2.3.1.-). Catalysed by minimal PKS ketosynthase (KS/KS alpha): H7827_10135; minimal PKS acyl carrier protein: H7827_10100, H7827_10150.
Butanoyl-CoA + Malonyl-CoA => 3,5,7,9,11,13,15-Heptaoxo-octadecanoyl-[acp]. Butanoyl-CoA + 7 Malonyl-CoA + Acyl-carrier protein <=> 3,5,7,9,11,13,15-Heptaoxo-octadecanoyl-[acp] + 7 CO2 + 7 CoA (R06637, EC 2.3.1.-). Catalysed by minimal PKS ketosynthase (KS/KS alpha): H7827_10135; minimal PKS acyl carrier protein: H7827_10100, H7827_10150.
Malonyl-CoA + Propanoyl-CoA => 3,5,7,9,11,13,15,17,19-Nonaoxo-henicosanoyl-[acp]. Propanoyl-CoA + 9 Malonyl-CoA + Acyl-carrier protein <=> 3,5,7,9,11,13,15,17,19-Nonaoxo-henicosanoyl-[acp] + 9 CO2 + 9 CoA (R06644, EC 2.3.1.-). Catalysed by minimal PKS ketosynthase (KS/KS alpha): H7827_10135; minimal PKS acyl carrier protein: H7827_10100, H7827_10150.
Links 7,9,12-Decaketide intermediate 4 and 7,9,12-Decaketide intermediate 5. 7,9,12-Decaketide intermediate 4 + NADPH + H+ <=> 7,9,12-Decaketide intermediate 5 + NADP+ (R09264, EC 1.1.1.-). Catalysed by ketoreductase: H7827_10095.
Butanoyl-CoA + Malonyl-CoA => 3,5,7,9,11,13,15,17,19-Nonaoxo-docosanoyl-[acp]. Butanoyl-CoA + 9 Malonyl-CoA + Acyl-carrier protein <=> 3,5,7,9,11,13,15,17,19-Nonaoxo-docosanoyl-[acp] + 9 CO2 + 9 CoA (R06645, EC 2.3.1.-). Catalysed by minimal PKS ketosynthase (KS/KS alpha): H7827_10135; minimal PKS acyl carrier protein: H7827_10100, H7827_10150.
